A KEGG organism pathway
Organism: Pseudomonas putida GB-1 (Prokaryotes > Bacteria > other Gammaproteobacteria > Pseudomonas) (part 4 of 10)
Derived from the reference map by orthology, which does not show that the pathway is active here.

## Reaction sequence 40
2. D-4'-Phosphopantothenate <=> (R)-4'-Phosphopantothenoyl-L-cysteine. CTP + D-4'-Phosphopantothenate + L-Cysteine <=> CMP + Diphosphate + (R)-4'-Phosphopantothenoyl-L-cysteine (R04231, EC 6.3.2.5). Catalysed by phosphopantothenoylcysteine decarboxylase / phosphopantothenate---cysteine ligase: PputGB1_5336.
3. (R)-4'-Phosphopantothenoyl-L-cysteine <=> Pantetheine 4'-phosphate. (R)-4'-Phosphopantothenoyl-L-cysteine <=> Pantetheine 4'-phosphate + CO2 (R03269, EC 4.1.1.36). Catalysed by phosphopantothenoylcysteine decarboxylase / phosphopantothenate---cysteine ligase: PputGB1_5336.
4. Pantetheine 4'-phosphate <=> Dephospho-CoA. ATP + Pantetheine 4'-phosphate <=> Diphosphate + Dephospho-CoA (R03035, EC 2.7.7.3). Catalysed by pantetheine-phosphate adenylyltransferase: PputGB1_5173.
5. Dephospho-CoA <=> CoA. ATP + Dephospho-CoA <=> ADP + CoA (R00130, EC 2.7.1.24). Catalysed by dephospho-CoA kinase: PputGB1_0677.

## Reaction sequence 41
1. Pimeloyl-[acyl-carrier protein] <=> 8-Amino-7-oxononanoate. Pimeloyl-[acyl-carrier protein] + L-Alanine <=> 8-Amino-7-oxononanoate + Acyl-carrier protein + CO2 (R10124, EC 2.3.1.47). Catalysed by 8-amino-7-oxononanoate synthase: PputGB1_0393.
2. New starting compound: Pimeloyl-CoA <=> 8-Amino-7-oxononanoate. Pimeloyl-CoA + L-Alanine <=> 8-Amino-7-oxononanoate + CoA + CO2 (R03210, EC 2.3.1.47). Catalysed by 8-amino-7-oxononanoate synthase: PputGB1_0393.
3. 8-Amino-7-oxononanoate <=> 7,8-Diaminononanoate. S-Adenosyl-L-methionine + 8-Amino-7-oxononanoate <=> S-Adenosyl-4-methylthio-2-oxobutanoate + 7,8-Diaminononanoate (R03231, EC 2.6.1.62). Catalysed by adenosylmethionine---8-amino-7-oxononanoate aminotransferase: PputGB1_5034.
4. 7,8-Diaminononanoate <=> Dethiobiotin. ATP + 7,8-Diaminononanoate + CO2 <=> ADP + Orthophosphate + Dethiobiotin (R03182, EC 6.3.3.3). Catalysed by dethiobiotin synthetase: PputGB1_0396.
5. Dethiobiotin <=> Biotin. Dethiobiotin + Sulfur donor + 2 S-Adenosyl-L-methionine + 2 e- + 2 H+ <=> Biotin + 2 L-Methionine + 2 5'-Deoxyadenosine (R01078, EC 2.8.1.6). Catalysed by biotin synthase: PputGB1_0392.

## Reaction sequence 42
1. 3,4-Dihydroxyphenylacetate <=> 2-Hydroxy-5-carboxymethylmuconate semialdehyde. 3,4-Dihydroxyphenylacetate + Oxygen <=> 2-Hydroxy-5-carboxymethylmuconate semialdehyde (R03303, EC 1.13.11.15). Catalysed by 3,4-dihydroxyphenylacetate 2,3-dioxygenase: PputGB1_3499.
2. 2-Hydroxy-5-carboxymethylmuconate semialdehyde <=> 5-Carboxymethyl-2-hydroxymuconate. 2-Hydroxy-5-carboxymethylmuconate semialdehyde + NAD+ + H2O <=> 5-Carboxymethyl-2-hydroxymuconate + NADH + H+ (R04418, EC 1.2.1.60). Catalysed by 5-carboxymethyl-2-hydroxymuconic-semialdehyde dehydrogenase: PputGB1_3498.
3. 5-Carboxymethyl-2-hydroxymuconate <=> 5-Carboxy-2-oxohept-3-enedioate (R04379, EC 5.3.3.10). Catalysed by 5-carboxymethyl-2-hydroxymuconate isomerase: PputGB1_3500.
4. 5-Carboxy-2-oxohept-3-enedioate <=> 2-Hydroxyhepta-2,4-dienedioate. 5-Carboxy-2-oxohept-3-enedioate <=> 2-Hydroxyhepta-2,4-dienedioate + CO2 (R04380, EC 4.1.1.68). Catalysed by 5-oxopent-3-ene-1,2,5-tricarboxylate decarboxylase / 2-hydroxyhepta-2,4-diene-1,7-dioate isomerase: PputGB1_3496, PputGB1_3497.
5. 2-Hydroxyhepta-2,4-dienedioate <=> 2-Oxohept-3-enedioate. 2-Oxohept-3-enedioate <=> 2-Hydroxyhepta-2,4-dienedioate (R04134, EC 5.3.3.-). Catalysed by 5-oxopent-3-ene-1,2,5-tricarboxylate decarboxylase / 2-hydroxyhepta-2,4-diene-1,7-dioate isomerase: PputGB1_3496, PputGB1_3497.

## Reaction sequence 43
1. L-Arginine <=> N2-Succinyl-L-arginine. Succinyl-CoA + L-Arginine <=> CoA + N2-Succinyl-L-arginine (R00832, EC 2.3.1.109). Catalysed by arginine N-succinyltransferase: PputGB1_3984, PputGB1_3985.
2. N2-Succinyl-L-arginine <=> N2-Succinyl-L-ornithine. N2-Succinyl-L-arginine + 2 H2O <=> N2-Succinyl-L-ornithine + CO2 + 2 Ammonia (R04189, EC 3.5.3.23). Catalysed by succinylarginine dihydrolase: PputGB1_3982.
3. N2-Succinyl-L-ornithine <=> N-Succinyl-L-glutamate 5-semialdehyde. N2-Succinyl-L-ornithine + 2-Oxoglutarate <=> N-Succinyl-L-glutamate 5-semialdehyde + L-Glutamate (R04217, EC 2.6.1.81). Catalysed by succinylornithine aminotransferase: PputGB1_3986.
4. N-Succinyl-L-glutamate 5-semialdehyde <=> N-Succinyl-L-glutamate. N-Succinyl-L-glutamate 5-semialdehyde + NAD+ + H2O <=> N-Succinyl-L-glutamate + NADH + H+ (R05049, EC 1.2.1.71). Catalysed by succinylglutamic semialdehyde dehydrogenase: PputGB1_3983.
5. N-Succinyl-L-glutamate <=> L-Glutamate. N-Succinyl-L-glutamate + H2O <=> L-Glutamate + Succinate (R00411, EC 3.5.1.96). Catalysed by succinylglutamate desuccinylase: PputGB1_3980.

## Reaction sequence 44
1. GTP <=> (8S)-3',8-Cyclo-7,8-dihydroguanosine 5'-triphosphate. GTP + S-Adenosyl-L-methionine + Reduced acceptor <=> (8S)-3',8-Cyclo-7,8-dihydroguanosine 5'-triphosphate + 5'-Deoxyadenosine + L-Methionine + Acceptor (R09394, EC 4.1.99.22). Catalysed by GTP 3',8-cyclase: PputGB1_1500, PputGB1_4127.
2. (8S)-3',8-Cyclo-7,8-dihydroguanosine 5'-triphosphate <=> Precursor Z. (8S)-3',8-Cyclo-7,8-dihydroguanosine 5'-triphosphate + H2O <=> Precursor Z + Diphosphate (R11372, EC 4.6.1.17). Catalysed by cyclic pyranopterin monophosphate synthase: PputGB1_4557.
3. Precursor Z <=> Molybdopterin. Precursor Z + 2 Thiocarboxy-[sulfur-carrier protein] <=> Molybdopterin + 2 Sulfur-carrier protein (R09395, EC 2.8.1.12). Catalysed by molybdopterin synthase catalytic subunit: PputGB1_4555.
4. Molybdopterin <=> Adenylated molybdopterin. ATP + Molybdopterin <=> Diphosphate + Adenylated molybdopterin (R09726, EC 2.7.7.75). Catalysed by molybdopterin adenylyltransferase: PputGB1_1663, PputGB1_4129.
5. Adenylated molybdopterin <=> Molybdoenzyme molybdenum cofactor. Adenylated molybdopterin + Molybdate <=> Molybdoenzyme molybdenum cofactor + AMP + H2O (R09735, EC 2.10.1.1). Catalysed by molybdopterin molybdotransferase: PputGB1_1664.

## Reaction sequence 45
1. IMP <=> N6-(1,2-Dicarboxyethyl)-AMP. GTP + IMP + L-Aspartate <=> GDP + Orthophosphate + N6-(1,2-Dicarboxyethyl)-AMP (R01135, EC 6.3.4.4). Catalysed by adenylosuccinate synthase: PputGB1_4941.
2. N6-(1,2-Dicarboxyethyl)-AMP <=> AMP. N6-(1,2-Dicarboxyethyl)-AMP <=> Fumarate + AMP (R01083, EC 4.3.2.2). Catalysed by adenylosuccinate lyase: PputGB1_3621.
3. AMP <=> ADP. ATP + AMP <=> 2 ADP (R00127, EC 2.7.4.3). Catalysed by adenylate kinase: PputGB1_1111.
4. ADP <=> ATP. ATP + NDP <=> ADP + Nucleoside triphosphate (R00331, EC 2.7.4.6). Catalysed by nucleoside-diphosphate kinase: PputGB1_0892.

## Reaction sequence 46
1. D-Ribulose 5-phosphate <=> D-Arabinose 5-phosphate. D-Arabinose 5-phosphate <=> D-Ribulose 5-phosphate (R01530, EC 5.3.1.13). Catalysed by arabinose-5-phosphate isomerase: PputGB1_0964.
2. D-Arabinose 5-phosphate <=> 3-Deoxy-D-manno-octulosonate 8-phosphate. 3-Deoxy-D-manno-octulosonate 8-phosphate + Orthophosphate <=> Phosphoenolpyruvate + D-Arabinose 5-phosphate + H2O (R03254, EC 2.5.1.55). Catalysed by 2-dehydro-3-deoxyphosphooctonate aldolase (KDO 8-P synthase): PputGB1_1165.
3. 3-Deoxy-D-manno-octulosonate 8-phosphate <=> 3-Deoxy-D-manno-octulosonate. 3-Deoxy-D-manno-octulosonate 8-phosphate + H2O <=> 3-Deoxy-D-manno-octulosonate + Orthophosphate (R03350, EC 3.1.3.45). Catalysed by 3-deoxy-D-manno-octulosonate 8-phosphate phosphatase (KDO 8-P phosphatase): PputGB1_0963.
4. 3-Deoxy-D-manno-octulosonate <=> CMP-3-deoxy-D-manno-octulosonate. CTP + 3-Deoxy-D-manno-octulosonate <=> Diphosphate + CMP-3-deoxy-D-manno-octulosonate (R03351, EC 2.7.7.38). Catalysed by 3-deoxy-manno-octulosonate cytidylyltransferase (CMP-KDO synthetase): PputGB1_1478.

## Reaction sequence 47
1. beta-D-Glucose 6-phosphate <=> D-Glucono-1,5-lactone 6-phosphate. Reaction R02736 (PputGB1_1020, PputGB1_3646, PputGB1_5400), as in step 1 of reaction sequence 5.
2. D-Glucono-1,5-lactone 6-phosphate <=> 6-Phospho-D-gluconate. Reaction R02035 (PputGB1_1021), as in step 2 of reaction sequence 5.
3. 6-Phospho-D-gluconate <=> 2-Dehydro-3-deoxy-6-phospho-D-gluconate. 6-Phospho-D-gluconate <=> 2-Dehydro-3-deoxy-6-phospho-D-gluconate + H2O (R02036, EC 4.2.1.12). Catalysed by phosphogluconate dehydratase: PputGB1_1009.
4. 2-Dehydro-3-deoxy-6-phospho-D-gluconate <=> D-Glyceraldehyde 3-phosphate + Pyruvate (R05605, EC 4.1.2.14). Catalysed by 2-dehydro-3-deoxyphosphogluconate aldolase / (4S)-4-hydroxy-2-oxoglutarate aldolase: PputGB1_1022.

## Reaction sequence 48
1. Sulfate <=> Adenylyl sulfate. ATP + Sulfate <=> Diphosphate + Adenylyl sulfate (R00529, EC 2.7.7.4). Catalysed by bifunctional enzyme CysN/CysC: PputGB1_4545; sulfate adenylyltransferase subunit 2: PputGB1_4546.
2. Adenylyl sulfate <=> 3'-Phosphoadenylyl sulfate. ATP + Adenylyl sulfate <=> ADP + 3'-Phosphoadenylyl sulfate (R00509, EC 2.7.1.25). Catalysed by bifunctional enzyme CysN/CysC: PputGB1_4545.
3. 3'-Phosphoadenylyl sulfate <=> Sulfite. Thioredoxin + 3'-Phosphoadenylyl sulfate <=> Thioredoxin disulfide + Sulfite + Adenosine 3',5'-bisphosphate (R02021, EC 1.8.4.8). Catalysed by phosphoadenosine phosphosulfate reductase: PputGB1_1929.
4. Sulfite <=> Hydrogen sulfide. Hydrogen sulfide + 3 NADP+ + 3 H2O <=> Sulfite + 3 NADPH + 3 H+ (R00858, EC 1.8.1.2). Catalysed by sulfite reductase (NADPH) flavoprotein alpha-component: PputGB1_0903, PputGB1_1302; sulfite reductase (NADPH) hemoprotein beta-component: PputGB1_1978, PputGB1_3274.

## Reaction sequence 49
1. Glycine + Lipoylprotein <=> [Protein]-S8-aminomethyldihydrolipoyllysine + CO2 (R03425, EC 1.4.4.2). Catalysed by glycine cleavage system P protein (glycine dehydrogenase): PputGB1_0993, PputGB1_3095, PputGB1_5252.
2. [Protein]-S8-aminomethyldihydrolipoyllysine + Tetrahydrofolate <=> Dihydrolipoylprotein + 5,10-Methylenetetrahydrofolate + Ammonia (R04125, EC 2.1.2.10). Catalysed by glycine cleavage system T protein (aminomethyltransferase): PputGB1_0991, PputGB1_5254.
3. Dihydrolipoylprotein <=> Lipoylprotein. Dihydrolipoylprotein + NAD+ <=> Lipoylprotein + NADH + H+ (R03815, EC 1.8.1.4). Catalysed by dihydrolipoyl dehydrogenase: PputGB1_3758, PputGB1_3965, PputGB1_5416.
4. From the substrate of step 2: Glycine + Tetrahydrofolate <=> Ammonia + 5,10-Methylenetetrahydrofolate. Glycine + Tetrahydrofolate + NAD+ <=> 5,10-Methylenetetrahydrofolate + Ammonia + CO2 + NADH + H+ (R01221, EC 1.4.1.27). Catalysed by glycine cleavage system P protein (glycine dehydrogenase): PputGB1_0993, PputGB1_3095, PputGB1_5252; dihydrolipoyl dehydrogenase: PputGB1_3758, PputGB1_3965, PputGB1_5416; glycine cleavage system T protein (aminomethyltransferase): PputGB1_0991, PputGB1_5254; glycine cleavage system H protein: PputGB1_0994, PputGB1_3096, PputGB1_5253.

## Reaction sequence 50
1. Catechol <=> cis,cis-Muconate. Catechol + Oxygen <=> cis,cis-Muconate (R00817, EC 1.13.11.1). Catalysed by catechol 1,2-dioxygenase: PputGB1_2206, PputGB1_2683, PputGB1_3313.
2. cis,cis-Muconate <=> (S)-5-Oxo-2,5-dihydrofuran-2-acetate (R06989, EC 5.5.1.1). Catalysed by muconate cycloisomerase: PputGB1_2204.
3. (S)-5-Oxo-2,5-dihydrofuran-2-acetate <=> 2-Oxo-2,3-dihydrofuran-5-acetate (R06990, EC 5.3.3.4). Catalysed by muconolactone D-isomerase: PputGB1_2205.
4. 2-Oxo-2,3-dihydrofuran-5-acetate <=> 3-Oxoadipate. 2-Oxo-2,3-dihydrofuran-5-acetate + H2O <=> 3-Oxoadipate (R02991, EC 3.1.1.24). Catalysed by 3-oxoadipate enol-lactonase: PputGB1_4047, PputGB1_4434.

## Reaction sequence 51
1. 3-Methyl-2-oxobutanoic acid + Acetyl-CoA <=> alpha-Isopropylmalate. alpha-Isopropylmalate + CoA <=> Acetyl-CoA + 3-Methyl-2-oxobutanoic acid + H2O (R01213, EC 2.3.3.13). Catalysed by 2-isopropylmalate synthase: PputGB1_1023.
2. alpha-Isopropylmalate => (2R,3S)-3-Isopropylmalate. alpha-Isopropylmalate <=> 2-Isopropylmaleate + H2O (R03968, EC 4.2.1.33). Catalysed by 3-isopropylmalate/(R)-2-methylmalate dehydratase large subunit: PputGB1_1516; 3-isopropylmalate/(R)-2-methylmalate dehydratase small subunit: PputGB1_1517. Then: (2R,3S)-3-Isopropylmalate <=> 2-Isopropylmaleate + H2O (R04001, EC 4.2.1.33). Catalysed by 3-isopropylmalate/(R)-2-methylmalate dehydratase large subunit: PputGB1_1516; 3-isopropylmalate/(R)-2-methylmalate dehydratase small subunit: PputGB1_1517.
3. (2R,3S)-3-Isopropylmalate <=> 4-Methyl-2-oxopentanoate. (2R,3S)-3-Isopropylmalate + NAD+ <=> (2S)-2-Isopropyl-3-oxosuccinate + NADH + H+ (R04426, EC 1.1.1.85). Catalysed by 3-isopropylmalate dehydrogenase: PputGB1_1519. Then: 4-Methyl-2-oxopentanoate + CO2 <=> (2S)-2-Isopropyl-3-oxosuccinate (R01652). Non-enzymatic.

## Reaction sequence 52 (genes listed for only part of it)
1. Acetyl-CoA <=> Malonyl-CoA. ATP + Acetyl-CoA + HCO3- <=> ADP + Orthophosphate + Malonyl-CoA (R00742, EC 6.4.1.2). Catalysed by acetyl-CoA carboxylase, biotin carboxylase subunit: PputGB1_0603; acetyl-CoA carboxylase carboxyl transferase subunit alpha: PputGB1_1162; acetyl-CoA carboxylase carboxyl transferase subunit beta: PputGB1_1530; acetyl-CoA carboxylase biotin carboxyl carrier protein: PputGB1_0604.
2. Malonyl-CoA <=> Malonyl-[acyl-carrier protein]. Malonyl-CoA + Acyl-carrier protein <=> CoA + Malonyl-[acyl-carrier protein] (R01626, EC 2.3.1.39). Catalysed by [acyl-carrier-protein] S-malonyltransferase: PputGB1_1489.
3. From the substrate of step 1: Acetyl-CoA <=> Acetyl-[acyl-carrier protein]. Reaction R01624. No gene is listed for this step.
4. Acetyl-[acyl-carrier protein] + Malonyl-[acyl-carrier protein] <=> Acetoacetyl-[acp]. Reaction R04355 (PputGB1_3746, PputGB1_1492), as in step 1 of reaction sequence 1.
- Alternative to steps 3-4: Acetyl-CoA + Malonyl-[acyl-carrier protein] <=> Acetoacetyl-[acp]. Acetyl-CoA + Malonyl-[acyl-carrier protein] <=> Acetoacetyl-[acp] + CoA + CO2 (R10707, EC 2.3.1.180). Catalysed by 3-oxoacyl-[acyl-carrier-protein] synthase III: PputGB1_3940.

## Reaction sequence 53
1. D-Glucose 1-phosphate <=> dTDP-glucose. dTTP + D-Glucose 1-phosphate <=> Diphosphate + dTDP-glucose (R02328, EC 2.7.7.24). Catalysed by glucose-1-phosphate thymidylyltransferase: PputGB1_1382.
2. dTDP-glucose <=> dTDP-4-oxo-6-deoxy-D-glucose. dTDP-glucose <=> dTDP-4-oxo-6-deoxy-D-glucose + H2O (R06513, EC 4.2.1.46). Catalysed by dTDP-glucose 4,6-dehydratase: PputGB1_1380.
3. dTDP-4-oxo-6-deoxy-D-glucose <=> dTDP-4-dehydro-beta-L-rhamnose (R06514, EC 5.1.3.13). Catalysed by dTDP-4-dehydrorhamnose 3,5-epimerase: PputGB1_0290.
4. dTDP-4-dehydro-beta-L-rhamnose <=> dTDP-L-rhamnose. dTDP-L-rhamnose + NADP+ <=> dTDP-4-dehydro-beta-L-rhamnose + NADPH + H+ (R02777, EC 1.1.1.133). Catalysed by dTDP-4-dehydrorhamnose reductase: PputGB1_0545, PputGB1_1381.

## Reaction sequence 54
1. Octanoyl-[acp] <=> [Lipoyl-carrier protein E2]-N6-octanoyl-L-lysine. Octanoyl-[acp] + Lipoyl-carrier protein E2 <=> [Lipoyl-carrier protein E2]-N6-octanoyl-L-lysine + Acyl-carrier protein (R12427, EC 2.3.1.181). Catalysed by lipoyl(octanoyl) transferase: PputGB1_4854.
2. [Lipoyl-carrier protein E2]-N6-octanoyl-L-lysine <=> Enzyme N6-(dihydrolipoyl)lysine. [Lipoyl-carrier protein E2]-N6-octanoyl-L-lysine + [Fe-S] cluster scaffold protein carrying a [4Fe-4S]2+ cluster + 2 S-Adenosyl-L-methionine + 2 Reduced [2Fe-2S] ferredoxin + 8 H+ <=> Enzyme N6-(dihydrolipoyl)lysine + [Fe-S] cluster scaffold protein + 2 Hydrogen sulfide + 4 Fe2+ + 2 L-Methionine + 2 5'-Deoxyadenosine + 2 Oxidized [2Fe-2S] ferredoxin (R12423, EC 2.8.1.8). Catalysed by lipoyl synthase: PputGB1_3093, PputGB1_4853.
3. From the substrate of step 1: Octanoyl-[acp] <=> [Glycine cleavage system H]-N6-octanoyl-L-lysine. Octanoyl-[acp] + Glycine cleavage system H <=> [Glycine cleavage system H]-N6-octanoyl-L-lysine + Acyl-carrier protein (R12428, EC 2.3.1.181). Catalysed by lipoyl(octanoyl) transferase: PputGB1_4854.
4. [Glycine cleavage system H]-N6-octanoyl-L-lysine <=> Dihydrolipoylprotein. [Glycine cleavage system H]-N6-octanoyl-L-lysine + [Fe-S] cluster scaffold protein carrying a [4Fe-4S]2+ cluster + 2 S-Adenosyl-L-methionine + 2 Reduced [2Fe-2S] ferredoxin + 8 H+ <=> Dihydrolipoylprotein + [Fe-S] cluster scaffold protein + 2 Hydrogen sulfide + 4 Fe2+ + 2 L-Methionine + 2 5'-Deoxyadenosine + 2 Oxidized [2Fe-2S] ferredoxin (R12424, EC 2.8.1.8). Catalysed by lipoyl synthase: PputGB1_3093, PputGB1_4853.

## Reaction sequence 55
1. UDP-N-acetyl-alpha-D-glucosamine <=> UDP-2-acetamido-2,6-dideoxy-beta-L-arabino-hexos-4-ulose. UDP-N-acetyl-alpha-D-glucosamine <=> UDP-2-acetamido-2,6-dideoxy-beta-L-arabino-hexos-4-ulose + H2O (R09697, EC 4.2.1.115). Catalysed by UDP-N-acetylglucosamine 4,6-dehydratase: PputGB1_1373.
2. UDP-2-acetamido-2,6-dideoxy-beta-L-arabino-hexos-4-ulose <=> UDP-2-acetamido-2,6-dideoxy-beta-L-lyxo-4-hexulose (R12553, EC 1.1.1.367). Catalysed by UDP-2-acetamido-2,6-beta-L-arabino-hexul-4-ose reductase: PputGB1_1374.
3. UDP-2-acetamido-2,6-dideoxy-beta-L-lyxo-4-hexulose <=> UDP-2-acetamido-2,6-dideoxy-beta-L-talose. UDP-2-acetamido-2,6-dideoxy-beta-L-lyxo-4-hexulose + NADPH + H+ <=> UDP-2-acetamido-2,6-dideoxy-beta-L-talose + NADP+ (R12552, EC 1.1.1.367). Catalysed by UDP-2-acetamido-2,6-beta-L-arabino-hexul-4-ose reductase: PputGB1_1374.
4. UDP-2-acetamido-2,6-dideoxy-beta-L-talose <=> UDP-N-acetyl-beta-L-fucosamine (R10676, EC 5.1.3.28). Catalysed by UDP-N-acetyl-L-fucosamine synthase: PputGB1_1375.

## Reaction sequence 56
1. Hydroxyproline <=> cis-4-Hydroxy-D-proline (R03296, EC 5.1.1.8). Catalysed by 4-hydroxyproline epimerase: PputGB1_4133.
2. cis-4-Hydroxy-D-proline <=> 1-Pyrroline-4-hydroxy-2-carboxylate. cis-4-Hydroxy-D-proline + Acceptor <=> 1-Pyrroline-4-hydroxy-2-carboxylate + Reduced acceptor (R11428, EC 1.5.99.-). Catalysed by D-hydroxyproline dehydrogenase: PputGB1_4136.
3. 1-Pyrroline-4-hydroxy-2-carboxylate <=> 2,5-Dioxopentanoate. 1-Pyrroline-4-hydroxy-2-carboxylate + H2O <=> 2,5-Dioxopentanoate + Ammonia (R02280, EC 3.5.4.22). Catalysed by 1-pyrroline-4-hydroxy-2-carboxylate deaminase: PputGB1_3970, PputGB1_4134.
4. 2,5-Dioxopentanoate <=> 2-Oxoglutarate. 2,5-Dioxopentanoate + NADP+ + H2O <=> 2-Oxoglutarate + NADPH + H+ (R00264, EC 1.2.1.26, 1.2.1.3). Catalysed by aldehyde dehydrogenase (NAD+): PputGB1_2186; 2,5-dioxopentanoate dehydrogenase: PputGB1_2314, PputGB1_3253, PputGB1_4135.

## Reaction sequence 57
1. GMP <=> Guanosine. GMP + H2O <=> Guanosine + Orthophosphate (R01227, EC 3.1.3.5, 3.1.3.-). Catalysed by 5'-nucleotidase: PputGB1_2015; 5'/3'-nucleotidase: PputGB1_1174; GMP/IMP 5'-nucleotidase: PputGB1_0284.
2. Guanosine <=> Guanine. Guanosine + Orthophosphate <=> Guanine + alpha-D-Ribose 1-phosphate (R02147, EC 2.4.2.1). Catalysed by purine-nucleoside/S-methyl-5'-thioadenosine phosphorylase / adenosine deaminase: PputGB1_0670; purine/pyrimidine-nucleoside phosphorylase: PputGB1_3814.
3. Guanine <=> Xanthine. Guanine + H2O <=> Xanthine + Ammonia (R01676, EC 3.5.4.3). Catalysed by guanine deaminase: PputGB1_3845.
4. Xanthine <=> Urate. Reaction R02103 (PputGB1_3842, PputGB1_3843), as in step 7 of reaction sequence 33.

## Reaction sequence 58
1. 1,6-Anhydro-N-acetyl-beta-muramate <=> N-Acetylmuramic acid 6-phosphate. ATP + 1,6-Anhydro-N-acetyl-beta-muramate + H2O <=> ADP + N-Acetylmuramic acid 6-phosphate (R12755, EC 2.7.1.170). Catalysed by anhydro-N-acetylmuramic acid kinase: PputGB1_0464.
2. N-Acetylmuramic acid 6-phosphate <=> N-Acetylmuramate. N-Acetylmuramic acid 6-phosphate + H2O <=> N-Acetylmuramate + Orthophosphate (R11785, EC 3.1.3.105). Catalysed by N-acetyl-D-muramate 6-phosphate phosphatase: PputGB1_1355.
3. N-Acetylmuramate <=> N-Acetylmuramic acid alpha-1-phosphate. N-Acetylmuramate + ATP <=> N-Acetylmuramic acid alpha-1-phosphate + ADP (R11024, EC 2.7.1.221). Catalysed by N-acetylmuramate 1-kinase: PputGB1_0436.
4. N-Acetylmuramic acid alpha-1-phosphate <=> UDP-N-acetylmuramate. N-Acetylmuramic acid alpha-1-phosphate + UTP <=> UDP-N-acetylmuramate + Diphosphate (R11025, EC 2.7.7.99). Catalysed by N-acetyl-alpha-D-muramate 1-phosphate uridylyltransferase: PputGB1_0437.

## Reaction sequence 59
1. 3-Phospho-D-glycerate <=> 3-Phosphonooxypyruvate. 3-Phospho-D-glycerate + NAD+ <=> 3-Phosphonooxypyruvate + NADH + H+ (R01513, EC 1.1.1.95). Catalysed by D-3-phosphoglycerate dehydrogenase / 2-oxoglutarate reductase: PputGB1_5208.
2. 3-Phosphonooxypyruvate <=> O-Phospho-L-serine. O-Phospho-L-serine + 2-Oxoglutarate <=> 3-Phosphonooxypyruvate + L-Glutamate (R04173, EC 2.6.1.52). Catalysed by phosphoserine aminotransferase: PputGB1_1359.
3. O-Phospho-L-serine <=> L-Serine. O-Phospho-L-serine + H2O <=> L-Serine + Orthophosphate (R00582, EC 3.1.3.3). Catalysed by phosphoserine phosphatase: PputGB1_4962.

## Reaction sequence 60
1. Chorismate <=> Prephenate (R01715, EC 5.4.99.5). Catalysed by chorismate mutase: PputGB1_5099; chorismate mutase / prephenate dehydratase: PputGB1_1360.
2. Prephenate <=> Phenylpyruvate. Prephenate <=> Phenylpyruvate + H2O + CO2 (R01373, EC 4.2.1.51). Catalysed by chorismate mutase / prephenate dehydratase: PputGB1_1360.
3. Phenylpyruvate <=> L-Phenylalanine. L-Phenylalanine + 2-Oxoglutarate <=> Phenylpyruvate + L-Glutamate (R00694, EC 2.6.1.57, 2.6.1.9). Catalysed by histidinol-phosphate aminotransferase: PputGB1_0974; aromatic-amino-acid transaminase: PputGB1_1504, PputGB1_2326.

## Reaction sequence 61
1. Chorismate <=> Prephenate. Reaction R01715 (PputGB1_5099, PputGB1_1360), as in step 1 of reaction sequence 60.
2. Prephenate <=> L-Arogenate. Oxaloacetate + L-Arogenate <=> L-Aspartate + Prephenate (R01731, EC 2.6.1.57). Catalysed by aromatic-amino-acid transaminase: PputGB1_1504, PputGB1_2326.
3. L-Arogenate <=> L-Tyrosine. L-Arogenate + NAD+ <=> L-Tyrosine + CO2 + NADH + H+ (R00732, EC 1.3.1.43). Catalysed by cyclohexadieny/prephenate dehydrogenase / 3-phosphoshikimate 1-carboxyvinyltransferase: PputGB1_1361.

## Reaction sequence 62
1. L-Glutamate <=> L-Glutamyl 5-phosphate. ATP + L-Glutamate <=> ADP + L-Glutamyl 5-phosphate (R00239, EC 2.7.2.11). Catalysed by glutamate 5-kinase: PputGB1_0723.
2. L-Glutamyl 5-phosphate <=> L-Glutamate 5-semialdehyde. L-Glutamate 5-semialdehyde + Orthophosphate + NADP+ <=> L-Glutamyl 5-phosphate + NADPH + H+ (R03313, EC 1.2.1.41). Catalysed by glutamate-5-semialdehyde dehydrogenase: PputGB1_4864.
3. L-Glutamate 5-semialdehyde <=> (S)-1-Pyrroline-5-carboxylate. L-Glutamate 5-semialdehyde <=> (S)-1-Pyrroline-5-carboxylate + H2O (R03314). Non-enzymatic.
4. (S)-1-Pyrroline-5-carboxylate <=> L-Proline. L-Proline + NADP+ <=> (S)-1-Pyrroline-5-carboxylate + NADPH + H+ (R01251, EC 1.5.1.2). Catalysed by pyrroline-5-carboxylate reductase: PputGB1_5145.

## Reaction sequence 63
1. alpha-D-Glucose <=> alpha-D-Glucose 6-phosphate. ATP + alpha-D-Glucose <=> ADP + alpha-D-Glucose 6-phosphate (R01786, EC 2.7.1.2). Catalysed by glucokinase: PputGB1_1010.
2. alpha-D-Glucose 6-phosphate <=> D-Glucose 1-phosphate. D-Glucose 1-phosphate <=> alpha-D-Glucose 6-phosphate (R00959, EC 5.4.2.2). Catalysed by phosphoglucomutase: PputGB1_2336; phosphomannomutase / phosphoglucomutase: PputGB1_5338.
3. D-Glucose 1-phosphate <=> UDP-glucose. UTP + D-Glucose 1-phosphate <=> Diphosphate + UDP-glucose (R00289, EC 2.7.7.9). Catalysed by UTP--glucose-1-phosphate uridylyltransferase: PputGB1_3536.

## Reaction sequence 64
1. Choline <=> Betaine aldehyde. Choline + Acceptor <=> Betaine aldehyde + Reduced acceptor (R01025, EC 1.1.99.1). Catalysed by choline dehydrogenase: PputGB1_3020, PputGB1_3099, PputGB1_5115.
2. Betaine aldehyde <=> Betaine. Betaine aldehyde + NAD+ + H2O <=> Betaine + NADH + 2 H+ (R02565, EC 1.2.1.8). Catalysed by betaine-aldehyde dehydrogenase: PputGB1_0742, PputGB1_3024, PputGB1_5114. Alternatively: Betaine aldehyde + NADP+ + H2O <=> Betaine + NADPH + 2 H+ (R02566, EC 1.2.1.8). Catalysed by betaine-aldehyde dehydrogenase: PputGB1_0742, PputGB1_3024, PputGB1_5114.

## Reaction sequence 65
1. Phosphatidate <=> CDP-diacylglycerol. CTP + Phosphatidate <=> Diphosphate + CDP-diacylglycerol (R01799, EC 2.7.7.41). Catalysed by phosphatidate cytidylyltransferase: PputGB1_1151.
2. CDP-diacylglycerol <=> Phosphatidylserine. CDP-diacylglycerol + L-Serine <=> CMP + Phosphatidylserine (R01800, EC 2.7.8.8). Catalysed by CDP-diacylglycerol---serine O-phosphatidyltransferase: PputGB1_2235; CDP-diacylglycerol---serine O-phosphatidyltransferase: PputGB1_4675.
3. Phosphatidylserine <=> Phosphatidylethanolamine. Phosphatidylserine <=> Phosphatidylethanolamine + CO2 (R02055, EC 4.1.1.65). Catalysed by phosphatidylserine decarboxylase: PputGB1_4961.

## Reaction sequence 66
1. Carbamoyl phosphate + L-Ornithine <=> L-Citrulline. Carbamoyl phosphate + L-Ornithine <=> Orthophosphate + L-Citrulline (R01398, EC 2.1.3.3). Catalysed by ornithine carbamoyltransferase: PputGB1_0999, PputGB1_4333.
2. L-Citrulline + L-Aspartate <=> N-(L-Arginino)succinate. ATP + L-Citrulline + L-Aspartate <=> AMP + Diphosphate + N-(L-Arginino)succinate (R01954, EC 6.3.4.5). Catalysed by argininosuccinate synthase: PputGB1_4324.
3. N-(L-Arginino)succinate <=> L-Arginine + Fumarate. N-(L-Arginino)succinate <=> Fumarate + L-Arginine (R01086, EC 4.3.2.1). Catalysed by argininosuccinate lyase: PputGB1_0209.

## Reaction sequence 67
1. UDP-N-acetyl-alpha-D-glucosamine <=> UDP-2-acetamido-4-dehydro-2,6-dideoxyglucose. UDP-N-acetyl-alpha-D-glucosamine <=> UDP-2-acetamido-4-dehydro-2,6-dideoxyglucose + H2O (R10266, EC 4.2.1.135). Catalysed by UDP-N-acetylglucosamine 4,6-dehydratase: PputGB1_1379.
2. UDP-2-acetamido-4-dehydro-2,6-dideoxyglucose <=> UDP-2-acetamido-2,6-dideoxy-alpha-D-glucose. UDP-2-acetamido-4-dehydro-2,6-dideoxyglucose + NADPH + H+ <=> UDP-2-acetamido-2,6-dideoxy-alpha-D-glucose + NADP+ (R12556, EC 1.1.1.426). Catalysed by UDP-N-acetyl-alpha-D-quinovosamine dehydrogenase: PputGB1_1377. Alternatively: UDP-2-acetamido-4-dehydro-2,6-dideoxyglucose + NADH + H+ <=> UDP-2-acetamido-2,6-dideoxy-alpha-D-glucose + NAD+ (R12760, EC 1.1.1.426). Catalysed by UDP-N-acetyl-alpha-D-quinovosamine dehydrogenase: PputGB1_1377.

## Reaction sequence 68
1. D-Fructose 6-phosphate <=> D-Mannose 6-phosphate. D-Mannose 6-phosphate <=> D-Fructose 6-phosphate (R00772, EC 5.3.1.8). Catalysed by mannose-1-phosphate guanylyltransferase / mannose-6-phosphate isomerase: PputGB1_4572.
2. D-Mannose 6-phosphate <=> D-Mannose 1-phosphate (R01818, EC 5.4.2.8). Catalysed by phosphomannomutase / phosphoglucomutase: PputGB1_5338.
3. D-Mannose 1-phosphate <=> GDP-mannose. GTP + D-Mannose 1-phosphate <=> Diphosphate + GDP-mannose (R00885, EC 2.7.7.13). Catalysed by mannose-1-phosphate guanylyltransferase / mannose-6-phosphate isomerase: PputGB1_4572.

## Reaction sequence 69
1. L-Serine <=> O-Acetyl-L-serine. L-Serine + Acetyl-CoA <=> O-Acetyl-L-serine + CoA (R00586, EC 2.3.1.30). Catalysed by serine O-acetyltransferase: PputGB1_0252, PputGB1_0883, PputGB1_2719, PputGB1_4303.
2. O-Acetyl-L-serine + Hydrogen sulfide <=> L-Cysteine. O-Acetyl-L-serine + Hydrogen sulfide <=> L-Cysteine + Acetate (R00897, EC 2.5.1.47). Catalysed by cysteine synthase: PputGB1_4092.

## Reaction sequence 70
1. L-Glutamate <=> gamma-L-Glutamyl-L-cysteine. ATP + L-Glutamate + L-Cysteine <=> ADP + Orthophosphate + gamma-L-Glutamyl-L-cysteine (R00894, EC 6.3.2.2). Catalysed by glutamate---cysteine ligase: PputGB1_0268; glutamate---cysteine ligase / carboxylate-amine ligase: PputGB1_3015.
2. gamma-L-Glutamyl-L-cysteine <=> Glutathione. ATP + gamma-L-Glutamyl-L-cysteine + Glycine <=> ADP + Orthophosphate + Glutathione (R00497, EC 6.3.2.3). Catalysed by glutathione synthase: PputGB1_5043.

## Reaction sequence 71
1. Benzene <=> Phenol. Benzene + Oxygen + NADH + H+ <=> Phenol + NAD+ + H2O (R10042, EC 1.14.13.244). Catalysed by phenol/toluene 2-monooxygenase (NADH) P3/A3: PputGB1_3308; phenol/toluene 2-monooxygenase (NADH) P1/A1: PputGB1_3310; phenol/toluene 2-monooxygenase (NADH) P2/A2: PputGB1_3309; phenol/toluene 2-monooxygenase (NADH) P4/A4: PputGB1_3307; phenol/toluene 2-monooxygenase (NADH) P5/A5: PputGB1_3306; phenol/toluene 2-monooxygenase (NADH) P0/A0: PputGB1_3311.
2. Phenol <=> Catechol. Phenol + Oxygen + NADH + H+ <=> Catechol + NAD+ + H2O (R10043, EC 1.14.13.244). Catalysed by phenol/toluene 2-monooxygenase (NADH) P3/A3: PputGB1_3308; phenol/toluene 2-monooxygenase (NADH) P1/A1: PputGB1_3310; phenol/toluene 2-monooxygenase (NADH) P2/A2: PputGB1_3309; phenol/toluene 2-monooxygenase (NADH) P4/A4: PputGB1_3307; phenol/toluene 2-monooxygenase (NADH) P5/A5: PputGB1_3306; phenol/toluene 2-monooxygenase (NADH) P0/A0: PputGB1_3311.

## Reaction sequence 72
1. L-Proline <=> (S)-1-Pyrroline-5-carboxylate. L-Proline + Quinone <=> (S)-1-Pyrroline-5-carboxylate + Hydroquinone (R01253, EC 1.5.5.2). Catalysed by RHH-type transcriptional regulator, proline utilization regulon repressor / proline dehydrogenase / delta 1-pyrroline-5-carboxylate dehydrogenase: PputGB1_4996.
2. (S)-1-Pyrroline-5-carboxylate <=> L-Glutamate 5-semialdehyde. L-Glutamate 5-semialdehyde <=> (S)-1-Pyrroline-5-carboxylate + H2O (R03314). Non-enzymatic.
3. L-Glutamate 5-semialdehyde <=> L-Glutamate. L-Glutamate 5-semialdehyde + NADP+ + H2O <=> L-Glutamate + NADPH + H+ (R13148, EC 1.2.1.88). Catalysed by RHH-type transcriptional regulator, proline utilization regulon repressor / proline dehydrogenase / delta 1-pyrroline-5-carboxylate dehydrogenase: PputGB1_4996.

## Reaction sequence 73
1. UDP-glucose <=> UDP-glucuronate. UDP-glucose + H2O + 2 NAD+ <=> UDP-glucuronate + 2 NADH + 2 H+ (R00286, EC 1.1.1.22). Catalysed by UDPglucose 6-dehydrogenase: PputGB1_2846.

This pathway is Metabolic pathways - Pseudomonas putida GB-1.
KEGG pathway ppg01100
